Mergem of draft translated to metanetx (mergem v1.1.0) (natJimenez/eukaryo_methods): guanosine nucleotides degradation III
Organism: an organism or community that the file does not name
4 reactions and 26 genes.
The model file names no subsystems; reactions are grouped by the subsystem or pathway that their identifiers have in BiGG, VMH, KEGG or MetaCyc, so a group may be only a fragment of its pathway.

1. guanosine-5'-phosphate phosphohydrolase (MNXR188143~~~)
   GMP + H2O → guanosine + phosphate  (cytosol)
   Genes: gp_EGW__ONE____ZERO____NINE____FIVE____SIX______FOUR____SIX______ONE__ or gp_EGW__ZERO____ZERO____ONE____TWO____THREE______FOUR____SIX______ONE__ or gp_EGW__ZERO____EIGHT____ZERO____TWO____FOUR______FOUR____SIX______ONE__ or gp_EGV__NINE____NINE____SEVEN____EIGHT____NINE______FOUR____SIX______ONE__ or gp_EGV__NINE____TWO____THREE____FIVE____NINE______FOUR____SIX______ONE__ or gp_EGW__ZERO____SEVEN____THREE____TWO____SIX______FOUR____SIX______ONE__ or gp_EGW__ZERO____FIVE____SIX____FIVE____TWO______FOUR____SIX______ONE__ or gp_EGV__NINE____EIGHT____NINE____FIVE____ZERO______FOUR____SIX______ONE__ or gp_EGW__ZERO____TWO____SEVEN____THREE____SIX______FOUR____SIX______ONE__ or gp_EGV__NINE____ONE____SIX____THREE____NINE______FOUR____SIX______ONE__ or gp_EGW__ZERO____TWO____SEVEN____THREE____SEVEN______FOUR____SIX______ONE__ or gp_EGW__ZERO____NINE____SEVEN____ZERO____FOUR______FOUR____SIX______ONE__ or gp_EGV__NINE____FOUR____FIVE____ZERO____SEVEN______FOUR____SIX______ONE__ or gp_EGV__NINE____TWO____FIVE____SEVEN____NINE______FOUR____SIX______ONE__ or gp_EGW__ZERO____THREE____NINE____FOUR____TWO______FOUR____SIX______ONE__

2. purine-nucleoside phosphorylase (MNXR103345~)
   guanosine + phosphate ⇌ guanine + α-D-ribose-1-phosphate  (cytosol)
   Genes: gp_EGW__ZERO____ONE____TWO____ONE____SIX______FOUR____SIX______ONE__ or gp_EGW__ONE____THREE____ONE____FOUR____ONE______FOUR____SIX______ONE__ or gp_EGV__NINE____FIVE____TWO____ONE____FIVE______FOUR____SIX______ONE__

3. guanine deaminase (MNXR100464~)
   H+ + H2O + guanine → ammonium + xanthine  (cytosol)
   Genes: gp_EGW__ONE____TWO____SIX____THREE____EIGHT______FOUR____SIX______ONE__ or gp_EGW__ONE____ZERO____ONE____EIGHT____ZERO______FOUR____SIX______ONE__

4. xanthine:NAD+ oxidoreductase (MNXR105225)
   xanthine + NAD+ + H2O ⇌ urate + NADH + H+  (cytosol)
   Genes: gp_EGV__NINE____NINE____FOUR____FIVE____ONE______FOUR____SIX______ONE__ or gp_EGW__ZERO____NINE____TWO____NINE____THREE______FOUR____SIX______ONE__ or gp_EGW__ONE____ONE____NINE____SEVEN____EIGHT______FOUR____SIX______ONE__ or gp_EGV__NINE____NINE____FOUR____FIVE____ZERO______FOUR____SIX______ONE__ or gp_EGW__ONE____ONE____NINE____SEVEN____SEVEN______FOUR____SIX______ONE__ or gp_EGV__NINE____TWO____ONE____SEVEN____SIX______FOUR____SIX______ONE__